One subsystem of MEint3864_SEED_model (joshamilton/Hamilton_acI_2017), a genome-scale metabolic model of an organism or community that the file does not name: 31 reactions and 12 genes.
The model file names no subsystems; reactions are grouped by the subsystem or pathway that their identifiers have in BiGG, VMH, KEGG or MetaCyc, so a group may be only a fragment of its pathway.

reaction | equation | compartment | EC | gene rule | PMID
ATP:GTP 3'-pyrophosphotransferase | ATP + GTP <-> AMP + Guanosine 5'-triphosphate,3'-diphosphate | cytosol_0 | 2.7.6.5 | MEint3864_CDS_822 | -
ATP:AMP phosphotransferase | dAMP + ATP <-> dADP + ADP | cytosol_0 | 2.7.4.3 | MEint3864_CDS_1359 | -
ATP:nucleoside-diphosphate phosphatransferase | ATP + dADP <-> dATP + ADP | cytosol_0 | 2.7.4.6 | MEint3864_CDS_1350 | -
2'-Deoxyadenosine 5'-monophosphate phosphohydrolase | dAMP + H2O -> Deoxyadenosine + H+ + Phosphate | cytosol_0 | 3.1.3.5 | MEint3864_CDS_1518 | -
Deoxyadenosine:orthophosphate ribosyltransferase | Deoxyadenosine + H+ + Phosphate <-> Adenine + deoxyribose-1-phosphate | cytosol_0 | 2.4.2.4 | MEint3864_CDS_1417 | -
Adenosine:orthophosphate ribosyltransferase | H+ + Adenosine + Phosphate <-> Ribose 1-phosphate + Adenine | cytosol_0 | 2.4.2.1 | MEint3864_CDS_1417 | -
AMP:pyrophosphate phosphoribosyltransferase | Adenine + PRPP -> AMP + PPi | cytosol_0 | 2.4.2.7 | MEint3864_CDS_1475 | -
Xanthosine:orthophosphate ribosyltransferase | H+ + Xanthosine + Phosphate <-> Ribose 1-phosphate + XAN | cytosol_0 | 2.4.2.1 | MEint3864_CDS_1417 | -
XMP:pyrophosphate phosphoribosyltransferase | XAN + PRPP -> XMP + PPi | cytosol_0 | 2.4.2.22 | MEint3864_CDS_1550 or MEint3864_CDS_1134 | -
Xanthosine-5'-phosphate:L-glutamine amido-ligase (AMP-forming) | ATP + XMP + H2O + L-Glutamine -> H+ + AMP + GMP + PPi + L-Glutamate | cytosol_0 | 6.3.5.2 | MEint3864_CDS_915 | -
ATP:(d)GMP phosphotransferase | ATP + GMP <-> ADP + GDP | cytosol_0 | 2.7.4.8 | MEint3864_CDS_1457 | -
Guanosine 5'-monophosphate phosphohydrolase | GMP + H2O -> H+ + Phosphate + Guanosine | cytosol_0 | 3.1.3.5 | MEint3864_CDS_1518 | -
guanosine:orthophosphate ribosyltransferase | H+ + Phosphate + Guanosine <-> Ribose 1-phosphate + Guanine | cytosol_0 | 2.4.2.15 | MEint3864_CDS_1417 | -
Deoxyguanosine:orthophosphate ribosyltransferase | H+ + Phosphate + Deoxyguanosine <-> Guanine + deoxyribose-1-phosphate | cytosol_0 | 2.4.2.4 | MEint3864_CDS_1417 | -
GMP:pyrophosphate phosphoribosyltransferase | Guanine + PRPP -> GMP + PPi | cytosol_0 | 2.4.2.7 | MEint3864_CDS_1550 or MEint3864_CDS_1134 | -
Deoxyinosine:orthophosphate ribosyltransferase | H+ + Deoxyinosine + Phosphate <-> HYXN + deoxyribose-1-phosphate | cytosol_0 | 2.4.2.4 | MEint3864_CDS_1417 | -
IMP:pyrophosphate phosphoribosyltransferase | HYXN + PRPP -> IMP + PPi | cytosol_0 | 2.4.2.8 | MEint3864_CDS_1550 | -
IMP:NAD+ oxidoreductase | IMP + H2O + NAD <-> H+ + XMP + NADH | cytosol_0 | 1.1.1.205 | MEint3864_CDS_1541 or MEint3864_CDS_917 | -
Xanthosine 5'-phosphate phosphohydrolase | H2O + XMP -> H+ + Xanthosine + Phosphate | cytosol_0 | 3.1.3.5 | MEint3864_CDS_1518 | -
Inosine 5'-monophosphate phosphohydrolase | IMP + H2O -> Inosine + H+ + Phosphate | cytosol_0 | 3.1.3.5 | MEint3864_CDS_1518 | -
inosine:orthophosphate ribosyltransferase | Inosine + H+ + Phosphate <-> Ribose 1-phosphate + HYXN | cytosol_0 | 2.4.2.15 | MEint3864_CDS_1417 | -
ATP:nucleoside-diphosphate phosphatransferase | ATP + IDP <-> ITP + ADP | cytosol_0 | 2.7.4.6 | MEint3864_CDS_1350 | -
ATP:AMP phosphotransferase | AMP + ATP <-> 2 ADP | cytosol_0 | 2.7.4.3 | MEint3864_CDS_1359 | -
2'-Deoxyguanosine 5'-monophosphate phosphohydrolase | dGMP + H2O -> H+ + Phosphate + Deoxyguanosine | cytosol_0 | 3.1.3.5 | MEint3864_CDS_1518 | -
ATP:(d)GMP phosphotransferase | dGMP + ATP <-> dGDP + ADP | cytosol_0 | 2.7.4.8 | MEint3864_CDS_1457 | -
ATP:nucleoside-diphosphate phosphatransferase | ATP + dGDP <-> dGTP + ADP | cytosol_0 | 2.7.4.6 | MEint3864_CDS_1350 | -
Adenosine 5'-monophosphate phosphohydrolase | AMP + H2O -> H+ + Adenosine + Phosphate | cytosol_0 | 3.1.3.5 | MEint3864_CDS_1518 | -
ATP:nucleoside-diphosphate phosphatransferase | ATP + GDP <-> GTP + ADP | cytosol_0 | 2.7.4.6 | MEint3864_CDS_1350 | -
ATP phosphohydrolase (protein-secreting) | ATP + H2O -> H+ + Phosphate + ADP | cytosol_0 | 3.6.3.50 | unknown gene | -
rxn04457 | H+ + 5-Hydroxy-2-oxo-4-ureido-2,5-dihydro-1H-imidazole-5-carboxylate -> CO2 + (R)-Allantoin | cytosol_0 | - | unknown gene | -
rxn04456 | H+ + 5-Hydroxy-2-oxo-4-ureido-2,5-dihydro-1H-imidazole-5-carboxylate -> Allantoin + CO2 | cytosol_0 | 4.1.1.- | unknown gene | -

Genes: MEint3864_CDS_1417, MEint3864_CDS_1550, MEint3864_CDS_1134, MEint3864_CDS_1350, MEint3864_CDS_822, MEint3864_CDS_1359, MEint3864_CDS_1518, MEint3864_CDS_1457, MEint3864_CDS_915, MEint3864_CDS_1541, MEint3864_CDS_917, MEint3864_CDS_1475

Subsystem: Purine metabolism